Biosynthesis of 12-, 14- and 16-membered macrolides in Bacillus cereus VD131
Subsystem of AGORA2 Bacillus cereus VD131, a genome-scale metabolic model of Bacillus cereus VD131, version 2.01. It holds 3 reactions and 2 genes.

1. S-Adenosyl-L-methionine: Avermectin B2b aglycone methyltransferase
   Avermectin B2b aglycone + S-Adenosyl-L-methionine <=> S-Adenosyl-L-homocysteine + Avermectin A2b aglycone + H+  (cytosol)
   Genes: WP_016108015.1 or IIS_RS11960

2. S-Adenosyl-L-methionine: Avermectin B1a aglycone methyltransferase
   Avermectin B1a aglycone + S-Adenosyl-L-methionine <=> S-Adenosyl-L-homocysteine + Avermectin A1a aglycone + H+  (cytosol)
   Genes: WP_016108015.1 or IIS_RS11960

3. S-Adenosyl-L-methionine:  Avermectin B1b aglycone methyltransferase
   Avermectin B1b aglycone + S-Adenosyl-L-methionine <=> S-Adenosyl-L-homocysteine + Avermectin A1b aglycone + H+  (cytosol)
   Genes: IIS_RS11960 or WP_016108015.1